One subsystem of Lactobacillus casei T71499 (Tjmoutinho/Lactobacillus), a genome-scale metabolic model of Lacticaseibacillus casei T71499: 6 reactions and 10 genes.
The model file names no subsystems; reactions are grouped by the subsystem or pathway that their identifiers have in BiGG, VMH, KEGG or MetaCyc, so a group may be only a fragment of its pathway.

1. 3-oxopropanoate:NADP+ oxidoreductase (CoA-malonylating), EC 1.2.1.-, 1.2.1.18, 1.2.1.75
   NADP + CoA + 3-Oxopropanoate ⇌ NADPH + H+ + Malonyl-CoA  (cytosol)
   Genes: 1051658_._3_._peg_._105

2. ATP:propanoate phosphotransferase, EC 2.7.2.1, 2.7.2.15
   ATP + Propionate ⇌ ADP + Propionyl phosphate  (cytosol)
   Genes: 1051658_._3_._peg_._2183 or 1051658_._3_._peg_._356

3. propanoyl-CoA:phosphate propanoyltransferase, EC 2.3.1.-, 2.3.1.222, 2.3.1.8
   Phosphate + Propionyl-CoA ⇌ CoA + Propionyl phosphate  (cytosol)
   Genes: 1051658_._3_._peg_._1027

4. (S)-Methylmalonyl-CoA hydrolase, EC 3.1.2.17
   H2O + D-methylmalonyl-CoA ⇌ CoA + H+ + Methylmalonate  (cytosol)
   Genes: 1051658_._3_._peg_._2013

5. 2-Hydroxybutyrate:NAD+ oxidoreductase, EC 1.1.1.27
   NAD + 2-Hydroxybutyrate ⇌ NADH + H+ + 2-Oxobutyrate  (cytosol)
   Genes: 1051658_._3_._peg_._1347 or 1051658_._3_._peg_._2579 or 1051658_._3_._peg_._2636 or 1051658_._3_._peg_._682

6. propanoyl-CoA:formate C-propanoyltransferase, EC 2.3.1.-, 2.3.1.54
   CoA + 2-Oxobutyrate ⇌ Formate + Propionyl-CoA  (cytosol)
   Genes: 1051658_._3_._peg_._1442

Genes: 1051658_._3_._peg_._1442, 1051658_._3_._peg_._105, 1051658_._3_._peg_._1027, 1051658_._3_._peg_._2183, 1051658_._3_._peg_._356, 1051658_._3_._peg_._2013, 1051658_._3_._peg_._1347, 1051658_._3_._peg_._2579, 1051658_._3_._peg_._2636, 1051658_._3_._peg_._682

Subsystem: Propanoate metabolism